AGORA2 Helicobacter pylori GAM80Ai: Tryptophan metabolism
Organism: Helicobacter pylori GAM80Ai
12 reactions and 18 genes.
Reactions are grouped by the subsystem they have in other AGORA2 strains.

reaction | equation | compartment | EC | gene rule | PMID
ACACT1r: Acetyl Coenzyme A C-Acetyltransferase | 2 Acetyl-CoA <=> Acetoacetyl-CoA + CoA | cytoplasm | 2.3.1.9 | HMPREF1426_RS03750 or WP_025448188.1 or HMPREF1426_RS03750 | -
ANS: anthranilate synthase | chorismate + L-glutamine => anthranilate + L-glutamate + H+ + Pyruvate | cytoplasm | 4.1.3.27 | 1159054.3.946_1.peg or 1159054.3.947_2.peg | -
ANPRT: anthranilate phosphoribosyltransferase | anthranilate + 5-Phospho-alpha-D-ribose 1-diphosphate => Diphosphate + N-(5-Phospho-D-ribosyl)anthranilate | cytoplasm | 2.4.2.18 | 1159054.3.948_5.peg | -
PRAI: phosphoribosylanthranilate isomerase | N-(5-Phospho-D-ribosyl)anthranilate <=> 1-(2-Carboxyphenylamino)-1-deoxy-D-ribulose 5-phosphate | cytoplasm | 5.3.1.24 | 1159054.3.949_9_6.peg | -
IGPS: indole-3-glycerol-phosphate synthase | 1-(2-Carboxyphenylamino)-1-deoxy-D-ribulose 5-phosphate + H+ => C-(3-Indolyl)-glycerol 3-phosphate + CO2 + H2O | cytoplasm | 4.1.1.48 | 1159054.3.949_9_6.peg | -
TRPS1: tryptophan synthase (indoleglycerol phosphate) | C-(3-Indolyl)-glycerol 3-phosphate + L-serine => Glyceraldehyde 3-phosphate + H2O + L-tryptophan | cytoplasm | 4.2.1.20 | 1159054.3.950_11.peg or 1159054.3.951_10.peg | -
TRPS3r: (1S,2R)-1-C-(indol-3-yl)glycerol 3-phosphate | C-(3-Indolyl)-glycerol 3-phosphate <=> Glyceraldehyde 3-phosphate + Indole | cytoplasm | 4.2.1.20 | (HMPREF1426_RS10105 and HMPREF1426_RS10110) or HMPREF1426_RS05265 | -
TRPS2: tryptophan synthase (indole) | Indole + L-serine => H2O + L-tryptophan | cytoplasm | 4.2.1.122, 4.2.1.20 | (HMPREF1426_RS10105 and HMPREF1426_RS10110) or HMPREF1426_RS05265 | -
ANS2: anthranilate synthase 2 | chorismate + Ammonium => anthranilate + H2O + H+ + Pyruvate | cytoplasm | 4.1.3.27 | HMPREF1426_RS10085 and HMPREF1426_RS10090 | -
FEDHPNTOR: 5-(2-Formylethyl)-4,6-dihydroxypicolinate: NADP+ Oxidoreductase | 5-(beta-Formylethyl)-4,6-dihydroxypicolinate + H2O + NADP+ <=> 5-(beta-Carboxyethyl)-4,6-dihydroxypicolinate + 2 H+ + NADPH | cytoplasm | - | WP_001964220.1 or HMPREF1426_RS08560 | -
FEDHPOR: 5-(2-Formylethyl)-4,6-dihydroxypicolinate: NAD+ Oxidoreductase | 5-(beta-Formylethyl)-4,6-dihydroxypicolinate + H2O + NAD+ <=> 5-(beta-Carboxyethyl)-4,6-dihydroxypicolinate + 2 H+ + NADH | cytoplasm | - | WP_001964220.1 or HMPREF1426_RS08560 | -
HMR_4227: Catalase | 2 3-hydroxyanthranilate + 4 O2 => Cinnavalininate + 2 Hydrogen peroxide + 4 H+ + 2 superoxide | cytoplasm | 1.11.1.6 | HMPREF1426_RS06720 or HMPREF1426_RS03940 or WP_000247389.1 | -

Genes: HMPREF1426_RS03750, WP_025448188.1, 1159054.3.948_5.peg, 1159054.3.946_1.peg, 1159054.3.947_2.peg, HMPREF1426_RS10085, HMPREF1426_RS10090, WP_001964220.1, HMPREF1426_RS08560, HMPREF1426_RS06720, HMPREF1426_RS03940, WP_000247389.1, 1159054.3.949_9_6.peg, 1159054.3.950_11.peg, 1159054.3.951_10.peg, HMPREF1426_RS10105, HMPREF1426_RS10110, HMPREF1426_RS05265